Atrazine degradation in Levilactobacillus namurensis str. Chizuka 01
Subsystem of Lactobacillus namurensis str. Chizuka 01 (Tjmoutinho/Lactobacillus), a genome-scale metabolic model of Levilactobacillus namurensis str. Chizuka 01. It holds 4 reactions and 3 genes.
The model file names no subsystems; reactions are grouped by the subsystem or pathway that their identifiers have in BiGG, VMH, KEGG or MetaCyc, so a group may be only a fragment of its pathway.

reaction | equation | compartment | EC | gene rule | PMID
rxn04779_c: rxn04779 | H2O + H+ + Cyromazine ⇌ NH3 + N-Cyclopropylammeline | cytosol | 3.5.4.- | 1302286_._3_._peg_._121 | -
rxn04780_c: rxn04780 | H2O + H+ + N-Cyclopropylammeline ⇌ NH3 + N-Cyclopropylammelide | cytosol | 3.5.4.- | 1302286_._3_._peg_._121 | -
rxn04781_c: rxn04781 | H2O + H+ + N-Cyclopropylammelide ⇌ Cyanuric acid + Cyclopropylamine | cytosol | 3.5.4.- | 1302286_._3_._peg_._121 | -
rxn03849_c: biuret amidohydrolase | H2O + Biuret ⇌ NH3 + Allophanate | cytosol | 3.5.1.84 | 1302286_._3_._peg_._106 or 1302286_._3_._peg_._2087 | -

Genes: 1302286_._3_._peg_._121, 1302286_._3_._peg_._106, 1302286_._3_._peg_._2087